# Pyrimidine metabolism - Shewanella sp. MTB7
KEGG pathway shem00240
Organism: Shewanella sp. MTB7 (Prokaryotes > Bacteria > other Gammaproteobacteria > Shewanella)
Projected from a reference pathway through KEGG orthologs, so not all of it need apply to this organism.
Only part of this genome's gene assignments is listed here.
Class: Metabolism > Nucleotide metabolism

[De novo pyrimidine biosynthesis, glutamine (+ PRPP) => UMP (module M00051, complete in this genome)]
(1) L-Glutamine => Carbamoyl phosphate. 2 ATP + L-Glutamine + HCO3- + H2O <=> 2 ADP + Orthophosphate + L-Glutamate + Carbamoyl phosphate (R00575, EC 6.3.5.5). Catalysed by carbamoyl-phosphate synthase large subunit: carB (HWQ47_20375); carbamoyl-phosphate synthase small subunit: carA (HWQ47_20380).
(2) Carbamoyl phosphate => N-Carbamoyl-L-aspartate. Carbamoyl phosphate + L-Aspartate <=> Orthophosphate + N-Carbamoyl-L-aspartate (R01397, EC 2.1.3.2). Catalysed by aspartate carbamoyltransferase catalytic subunit: pyrB (HWQ47_00950), pyrB (HWQ47_21645); aspartate carbamoyltransferase regulatory subunit: pyrI (HWQ47_00945), pyrI (HWQ47_21650).
(3) N-Carbamoyl-L-aspartate <=> (S)-Dihydroorotate. (S)-Dihydroorotate + H2O <=> N-Carbamoyl-L-aspartate (R01993, EC 3.5.2.3). Catalysed by dihydroorotase: pyrC (HWQ47_05665).
(4) (S)-Dihydroorotate <=> Orotate. (S)-Dihydroorotate + Quinone <=> Orotate + Hydroquinone (R01868, EC 1.3.5.2). Catalysed by dihydroorotate dehydrogenase: pyrD (HWQ47_11850).
(5) Orotate + 5-Phospho-alpha-D-ribose 1-diphosphate <=> Orotidine 5'-phosphate. Orotidine 5'-phosphate + Diphosphate <=> Orotate + 5-Phospho-alpha-D-ribose 1-diphosphate (R01870, EC 2.4.2.10). Catalysed by orotate phosphoribosyltransferase: pyrE (HWQ47_02135).
(6) Orotidine 5'-phosphate => UMP. Orotidine 5'-phosphate <=> UMP + CO2 (R00965, EC 4.1.1.23). Catalysed by orotidine-5'-phosphate decarboxylase: pyrF (HWQ47_13020).

[Pyrimidine deoxyribonucleotide biosynthesis, UDP => dTTP (module M00938, complete in this genome)]
(1) UDP => dUDP. dUDP + Thioredoxin disulfide + H2O <=> Thioredoxin + UDP (R02018, EC 1.17.4.1). Catalysed by ribonucleoside-diphosphate reductase alpha chain: nrdA (HWQ47_12960); ribonucleoside-diphosphate reductase beta chain: nrdB (HWQ47_12955).
(2) dUDP <=> dUTP. ATP + dUDP <=> ADP + dUTP (R02331, EC 2.7.4.6). Catalysed by nucleoside-diphosphate kinase: ndk (HWQ47_16820).
(3) dUTP => dUMP. dUTP + H2O <=> dUMP + Diphosphate (R02100, EC 3.6.1.23). Catalysed by dUTP diphosphatase: dut (HWQ47_02155).
(4) dUMP => dTMP. Reaction R02101 or R06613.
(5) dTMP => dTDP. ATP + dTMP <=> ADP + dTDP (R02094, EC 2.7.4.9). Catalysed by dTMP kinase: tmk (HWQ47_11100).
(6) dTDP <=> dTTP. ATP + dTDP <=> ADP + dTTP (R02093, EC 2.7.4.6). Catalysed by nucleoside-diphosphate kinase: ndk.

[Deoxyribonucleotide biosynthesis, ADP/GDP/CDP/UDP => dATP/dGTP/dCTP/dUTP (module M00053, complete in this genome)]
(1) ADP => dADP. dADP + Thioredoxin disulfide + H2O <=> Thioredoxin + ADP (R02017, EC 1.17.4.1). Catalysed by ribonucleoside-diphosphate reductase alpha chain: nrdA; ribonucleoside-diphosphate reductase beta chain: nrdB.
(2) dADP => dATP. ATP + dADP <=> ADP + dATP (R01137, EC 2.7.4.6). Catalysed by nucleoside-diphosphate kinase: ndk.
(3) New starting compound: GDP => dGDP. dGDP + Thioredoxin disulfide + H2O <=> GDP + Thioredoxin (R02019, EC 1.17.4.1). Catalysed by ribonucleoside-diphosphate reductase alpha chain: nrdA; ribonucleoside-diphosphate reductase beta chain: nrdB.
(4) dGDP => dGTP. ATP + dGDP <=> ADP + dGTP (R01857, EC 2.7.4.6). Catalysed by nucleoside-diphosphate kinase: ndk.
(5) New starting compound: CDP => dCDP. dCDP + Thioredoxin disulfide + H2O <=> Thioredoxin + CDP (R02024, EC 1.17.4.1). Catalysed by ribonucleoside-diphosphate reductase alpha chain: nrdA; ribonucleoside-diphosphate reductase beta chain: nrdB.
(6) dCDP <=> dCTP. ATP + dCDP <=> ADP + dCTP (R02326, EC 2.7.4.6). Catalysed by nucleoside-diphosphate kinase: ndk.
(7) New starting compound: UDP => dUDP. Reaction R02018 (nrdA, nrdB), as in step 1 of module M00938.
(8) dUDP <=> dUTP. Reaction R02331 (ndk), as in step 2 of module M00938.

[Pyrimidine ribonucleotide biosynthesis, UMP => UDP/UTP,CDP/CTP (module M00052, partly present)]
(1) UMP <=> UDP. ATP + UMP <=> ADP + UDP (R00158, EC 2.7.4.22). Catalysed by uridylate kinase: pyrH (HWQ47_18765).
(2) UDP <=> UTP. ATP + UDP <=> ADP + UTP (R00156, EC 2.7.4.6). Catalysed by nucleoside-diphosphate kinase: ndk.
(3) UTP => CTP. Reaction R00571 or R00573.
(4) CTP <=> CDP. ATP + CDP <=> ADP + CTP (R00570, EC 2.7.4.6). Catalysed by nucleoside-diphosphate kinase: ndk.

[Further reactions]
* 5,6-Dihydrouracil <=> 3-Ureidopropionate. 5,6-Dihydrouracil + H2O <=> 3-Ureidopropionate (R02269, EC 3.5.2.2). Catalysed by dihydropyrimidinase: hydA (HWQ47_01010).
* (R)-5,6-Dihydrothymine <=> (R)-3-Ureidoisobutyrate. (R)-5,6-Dihydrothymine + H2O <=> (R)-3-Ureidoisobutyrate (R03055, EC 3.5.2.2). Catalysed by dihydropyrimidinase: hydA.
* Uracil => UMP. UMP + Diphosphate <=> Uracil + 5-Phospho-alpha-D-ribose 1-diphosphate (R00966, EC 2.4.2.9). Catalysed by uracil phosphoribosyltransferase: upp (HWQ47_15280).
* UMP => Uridine. UMP + H2O <=> Uridine + Orthophosphate (R00963, EC 3.1.3.5, 3.1.3.-). Catalysed by 5'/3'-nucleotidase: surE (HWQ47_19120); pyrimidine 5'-nucleotidase: yjjG (HWQ47_12605); 5'-nucleotidase / UDP-sugar diphosphatase: ushA (HWQ47_10880), ushA (HWQ47_10885), ushA (HWQ47_22565).
* Uridine => UMP. ATP + Uridine <=> ADP + UMP (R00964, EC 2.7.1.48). Catalysed by uridine kinase: udk (HWQ47_11085).
* UMP => Uracil. UMP + H2O <=> Uracil + D-Ribose 5-phosphate (R12955, EC 3.2.2.10). Catalysed by pyrimidine/purine-5'-nucleotide nucleosidase: ppnN (HWQ47_19885).
* Uridine => UMP. UTP + Uridine <=> UDP + UMP (R00967). Catalysed by uridine kinase: udk.
* Uridine => UMP. GTP + Uridine <=> GDP + UMP (R00968, EC 2.7.1.48). Catalysed by uridine kinase: udk.
* Uridine => UMP. ITP + Uridine <=> IDP + UMP (R00970). Catalysed by uridine kinase: udk.
* Uridine => Uracil. Uridine + H2O <=> Uracil + D-Ribose (R01080, EC 3.2.2.3, 3.2.2.8). Catalysed by pyrimidine-specific ribonucleoside hydrolase: rihA (HWQ47_06885).
* Uridine <=> Uracil. Uridine + Orthophosphate <=> Uracil + alpha-D-Ribose 1-phosphate (R01876, EC 2.4.2.3). Catalysed by uridine phosphorylase: udp (HWQ47_25835).
* Uridine => UMP. dGTP + Uridine <=> dGDP + UMP (R01880). Catalysed by uridine kinase: udk.
* Uridine => UMP. dTTP + Uridine <=> dTDP + UMP (R02097). Catalysed by uridine kinase: udk.
* Uridine => UMP. dCTP + Uridine <=> dCDP + UMP (R02327). Catalysed by uridine kinase: udk.
* Uridine => UMP. dUTP + Uridine <=> dUDP + UMP (R02332). Catalysed by uridine kinase: udk.
* dUMP => dUDP. ATP + dUMP <=> ADP + dUDP (R02098, EC 2.7.4.9). Catalysed by dTMP kinase: tmk.
* dUMP => Deoxyuridine. dUMP + H2O <=> Deoxyuridine + Orthophosphate (R02102, EC 3.1.3.5, 3.1.3.89, 3.1.3.-). Catalysed by 5'/3'-nucleotidase: surE; 5'-deoxynucleotidase: yfbR (HWQ47_12805); pyrimidine 5'-nucleotidase: yjjG; 5'-nucleotidase / UDP-sugar diphosphatase: ushA.
* Deoxyuridine <=> Uracil. Deoxyuridine + Orthophosphate <=> Uracil + 2-Deoxy-D-ribose 1-phosphate (R02484, EC 2.4.2.3, 2.4.2.4). Catalysed by uridine phosphorylase: udp; thymidine phosphorylase: deoA (HWQ47_20220).
* dTMP => Thymidine. dTMP + H2O <=> Thymidine + Orthophosphate (R01569, EC 3.1.3.5, 3.1.3.89, 3.1.3.-). Catalysed by 5'/3'-nucleotidase: surE; 5'-deoxynucleotidase: yfbR; pyrimidine 5'-nucleotidase: yjjG; 5'-nucleotidase / UDP-sugar diphosphatase: ushA.
* dTMP => Thymine. dTMP + H2O <=> Thymine + 2-Deoxy-D-ribose 1-phosphate (R12956, EC 3.2.2.10). Catalysed by pyrimidine/purine-5'-nucleotide nucleosidase: ppnN.
* Thymidine <=> Thymine + 2-Deoxy-D-ribose 1-phosphate. Thymidine + Orthophosphate <=> Thymine + 2-Deoxy-D-ribose 1-phosphate (R01570, EC 2.4.2.4). Catalysed by thymidine phosphorylase: deoA.
* dTTP => dTMP. dTTP + H2O <=> dTMP + Diphosphate (R11323, EC 3.6.1.9). Catalysed by nucleoside triphosphate diphosphatase: mazG (HWQ47_19155).
* UTP => UMP. UTP + H2O <=> UMP + Diphosphate (R00662, EC 3.6.1.9). Catalysed by nucleoside triphosphate diphosphatase: mazG.
* UTP => dUTP. UTP + Formate <=> dUTP + CO2 + H2O (R11635, EC 1.1.98.6). Catalysed by ribonucleoside-triphosphate reductase (formate): nrdD (HWQ47_16980).
* CTP => CMP. CTP + H2O <=> CMP + Diphosphate (R00515, EC 3.6.1.9). Catalysed by nucleoside triphosphate diphosphatase: mazG.
* CMP => Cytosine. CMP + H2O <=> Cytosine + D-Ribose 5-phosphate (R00510, EC 3.2.2.10). Catalysed by pyrimidine/purine-5'-nucleotide nucleosidase: ppnN.
* Cytidine => CMP. ATP + Cytidine <=> ADP + CMP (R00513, EC 2.7.1.48). Catalysed by uridine kinase: udk.
* CMP => Cytidine. CMP + H2O <=> Cytidine + Orthophosphate (R00511, EC 3.1.3.5, 3.1.3.-). Catalysed by 5'/3'-nucleotidase: surE; pyrimidine 5'-nucleotidase: yjjG; 5'-nucleotidase / UDP-sugar diphosphatase: ushA.
* Cytidine => CMP. UTP + Cytidine <=> UDP + CMP (R00516). Catalysed by uridine kinase: udk.
* CMP <=> CDP. ATP + CMP <=> ADP + CDP (R00512, EC 2.7.4.25). Catalysed by CMP/dCMP kinase: cmk (HWQ47_12995).
* dCMP => Deoxycytidine. dCMP + H2O <=> Deoxycytidine + Orthophosphate (R01664, EC 3.1.3.5, 3.1.3.89, 3.1.3.-). Catalysed by 5'/3'-nucleotidase: surE; 5'-deoxynucleotidase: yfbR; pyrimidine 5'-nucleotidase: yjjG; 5'-nucleotidase / UDP-sugar diphosphatase: ushA.
* dCMP <=> dCDP. ATP + dCMP <=> ADP + dCDP (R01665, EC 2.7.4.25). Catalysed by CMP/dCMP kinase: cmk.
* 2'-Deoxy-5-hydroxymethylcytidine-5'-diphosphate => 2'-Deoxy-5-hydroxymethylcytidine-5'-triphosphate. 2'-Deoxy-5-hydroxymethylcytidine-5'-diphosphate + ATP <=> 2'-Deoxy-5-hydroxymethylcytidine-5'-triphosphate + ADP (R00139, EC 2.7.4.6). Catalysed by nucleoside-diphosphate kinase: ndk.
* Deoxycytidine => Deoxyuridine. Deoxycytidine + H2O <=> Deoxyuridine + Ammonia (R02485, EC 3.5.4.5). Catalysed by cytidine deaminase: cdd (HWQ47_11240).
* Cytidine => CMP. GTP + Cytidine <=> GDP + CMP (R00517, EC 2.7.1.48). Catalysed by uridine kinase: udk.
* Cytidine => CMP. dATP + Cytidine <=> dADP + CMP (R01548). Catalysed by uridine kinase: udk.
* Cytidine => Uridine. Cytidine + H2O <=> Uridine + Ammonia (R01878, EC 3.5.4.5). Catalysed by cytidine deaminase: cdd.
* Cytidine => CMP. dGTP + Cytidine <=> dGDP + CMP (R02091). Catalysed by uridine kinase: udk.
* Cytidine => Cytosine. Cytidine + H2O <=> Cytosine + D-Ribose (R02137, EC 3.2.2.8). Catalysed by pyrimidine-specific ribonucleoside hydrolase: rihA.
* Cytidine => CMP. dCTP + Cytidine <=> dCDP + CMP (R02371). Catalysed by uridine kinase: udk.
* Cytidine => CMP. dUTP + Cytidine <=> dUDP + CMP (R02372). Catalysed by uridine kinase: udk.
* CTP => dCTP. CTP + Formate <=> dCTP + CO2 + H2O (R11636, EC 1.1.98.6). Catalysed by ribonucleoside-triphosphate reductase (formate): nrdD.
* 2',3'-Cyclic UMP => 3'-UMP. 2',3'-Cyclic UMP + H2O <=> 3'-UMP (R03538, EC 3.1.4.16). Catalysed by 2',3'-cyclic-nucleotide 2'-phosphodiesterase / 3'-nucleotidase: HWQ47_10770.
* 3'-UMP => Uridine. 3'-UMP + H2O <=> Uridine + Orthophosphate (R01877, EC 3.1.3.6). Catalysed by 2',3'-cyclic-nucleotide 2'-phosphodiesterase / 3'-nucleotidase: HWQ47_10770; 5'/3'-nucleotidase: surE.
* 2',3'-Cyclic CMP => 3'-CMP. 2',3'-Cyclic CMP + H2O <=> 3'-CMP (R03929, EC 3.1.4.16). Catalysed by 2',3'-cyclic-nucleotide 2'-phosphodiesterase / 3'-nucleotidase: HWQ47_10770.
* 3'-CMP => Cytidine. 3'-CMP + H2O <=> Cytidine + Orthophosphate (R02370, EC 3.1.3.6). Catalysed by 2',3'-cyclic-nucleotide 2'-phosphodiesterase / 3'-nucleotidase: HWQ47_10770; 5'/3'-nucleotidase: surE.

[Modules complete in this genome]
* De novo pyrimidine biosynthesis, glutamine (+ PRPP) => UMP (M00051)
* Deoxyribonucleotide biosynthesis, ADP/GDP/CDP/UDP => dATP/dGTP/dCTP/dUTP (M00053)
* Pyrimidine deoxyribonucleotide biosynthesis, UDP => dTTP (M00938)
